One subsystem of SRR9274659.asm1 (Gibbons-Lab/2021_microbiome_course_data), a genome-scale metabolic model of an organism or community that the file does not name: 103 reactions and 18 genes.
The model file names no subsystems; reactions are grouped by the subsystem or pathway that their identifiers have in BiGG, VMH, KEGG or MetaCyc, so a group may be only a fragment of its pathway.

1. 2-acyl-glycerophospho-ethanolamine acyltransferase (n-C14:0)
   2-Acyl-sn-glycero-3-phosphoethanolamine (n-C14:0) + ATP + Tetradecanoate (n-C14:0) -> AMP + Phosphatidylethanolamine (ditetradecanoyl, n-C14:0) + Diphosphate  (cytosol)
   Genes: k141_17_159 or k141_1_4 or k141_38_51
   MetaNetX MNXR94758

2. 2-acyl-glycerophospho-ethanolamine acyltransferase (n-C16:0), EC 2.3.1.40
   2-Acyl-sn-glycero-3-phosphoethanolamine (n-C16:0) + ATP + Hexadecanoate (n-C16:0) -> AMP + Phosphatidylethanolamine (dihexadecanoyl, n-C16:0) + Diphosphate  (cytosol)
   Genes: k141_17_159 or k141_1_4 or k141_38_51
   MetaNetX MNXR94760

3. 2-acyl-glycerophospho-ethanolamine acyltransferase (n-C18:0), EC 2.3.1.40
   2-Acyl-sn-glycero-3-phosphoethanolamine (n-C18:0) + ATP + Octadecanoate (n-C18:0) -> AMP + Phosphatidylethanolamine (dioctadecanoyl, n-C18:0) + Diphosphate  (cytosol)
   Genes: k141_17_159 or k141_1_4 or k141_38_51
   MetaNetX MNXR94762

4. 2-acyl-glycerophospho-ethanolamine acyltransferase (n-C18:1)
   2-Acyl-sn-glycero-3-phosphoethanolamine (n-C18:1) + ATP + Octadecenoate (n-C18:1) -> AMP + Phosphatidylethanolamine (dioctadec-11-enoyl, n-C18:1) + Diphosphate  (cytosol)
   Genes: k141_17_159 or k141_1_4 or k141_38_51
   MetaNetX MNXR94763

5. 2-acyl-glycerophospho-glycerol acyltransferase (n-C18:1)
   2-Acyl-sn-glycero-3-phosphoglycerol (n-C18:1) + ATP + Octadecenoate (n-C18:1) -> AMP + Phosphatidylglycerol (dioctadec-11-enoyl, n-C18:1) + Diphosphate  (cytosol)
   Genes: k141_17_159 or k141_1_4 or k141_38_51
   MetaNetX MNXR94777

6. Acyl-(acyl carrier protein):phosphate acyltransferase (C12:0)
   Dodecanoyl-ACP (n-C12:0ACP) + H+ + Phosphate -> Acyl carrier protein + Dodecanoly-phosphate (n-C12:0)  (cytosol)
   Genes: k141_9_126
   MetaNetX MNXR95395

7. Acylphosphatase (C12:0)
   Dodecanoly-phosphate (n-C12:0) + H2O -> Dodecanoate (n-C12:0) + 2 H+ + Phosphate  (cytosol)
   MetaNetX MNXR95876

8. 2-acyl-glycerophospho-ethanolamine acyltransferase (n-C12:0)
   2-Acyl-sn-glycero-3-phosphoethanolamine (n-C12:0) + ATP + Dodecanoate (n-C12:0) -> AMP + Phosphatidylethanolamine (didodecanoyl, n-C12:0) + Diphosphate  (cytosol)
   Genes: k141_17_159 or k141_1_4 or k141_38_51
   MetaNetX MNXR94757

9. 2-acyl-glycerophospho-glycerol acyltransferase (n-C12:0)
   2-Acyl-sn-glycero-3-phosphoglycerol (n-C12:0) + ATP + Dodecanoate (n-C12:0) -> AMP + Phosphatidylglycerol (didodecanoyl, n-C12:0) + Diphosphate  (cytosol)
   Genes: k141_17_159 or k141_1_4 or k141_38_51
   MetaNetX MNXR94771

10. Acyl-(acyl carrier protein):phosphate acyltransferase (C14:1)
   H+ + Phosphate + Cis-tetradec-7-enoyl-[acyl-carrier protein] (n-C14:1) -> Acyl carrier protein + Tetradecanoyl-phosphate (n-C14:1)  (cytosol)
   Genes: k141_9_126
   MetaNetX MNXR95397

11. Acylphosphatase (C14:1)
   H2O + Tetradecanoyl-phosphate (n-C14:1) -> 2 H+ + Phosphate + Tetradecenoate (n-C14:1)  (cytosol)
   MetaNetX MNXR95878

12. 2-acyl-glycerophospho-ethanolamine acyltransferase (n-C14:1)
   2-Acyl-sn-glycero-3-phosphoethanolamine (n-C14:1) + ATP + Tetradecenoate (n-C14:1) -> AMP + Phosphatidylethanolamine (ditetradec-7-enoyl, n-C14:1) + Diphosphate  (cytosol)
   Genes: k141_17_159 or k141_1_4 or k141_38_51
   MetaNetX MNXR94759

13. 2-acyl-glycerophospho-glycerol acyltransferase (n-C14:1)
   2-Acyl-sn-glycero-3-phosphoglycerol (n-C14:1) + ATP + Tetradecenoate (n-C14:1) -> AMP + Phosphatidylglycerol (ditetradec-7-enoyl, n-C14:1) + Diphosphate  (cytosol)
   Genes: k141_17_159 or k141_1_4 or k141_38_51
   MetaNetX MNXR94773

14. Acyl-(acyl carrier protein):phosphate acyltransferase (C16:1)
   H+ + Cis-hexadec-9-enoyl-[acyl-carrier protein] (n-C16:1) + Phosphate -> Acyl carrier protein + Hexadecanoyl-phosphate (n-C16:1)  (cytosol)
   Genes: k141_9_126
   MetaNetX MNXR95399

15. Acylphosphatase (C16:1)
   H2O + Hexadecanoyl-phosphate (n-C16:1) -> 2 H+ + Hexadecenoate (n-C16:1) + Phosphate  (cytosol)
   MetaNetX MNXR95880

16. 2-acyl-glycerophospho-ethanolamine acyltransferase (n-C16:1)
   2-Acyl-sn-glycero-3-phosphoethanolamine (n-C16:1) + ATP + Hexadecenoate (n-C16:1) -> AMP + Phosphatidylethanolamine (dihexadec-9enoyl, n-C16:1) + Diphosphate  (cytosol)
   Genes: k141_17_159 or k141_1_4 or k141_38_51
   MetaNetX MNXR94761

17. 2-acyl-glycerophospho-glycerol acyltransferase (n-C16:1)
   2-Acyl-sn-glycero-3-phosphoglycerol (n-C16:1) + ATP + Hexadecenoate (n-C16:1) -> AMP + Phosphatidylglycerol (dihexadec-9-enoyl, n-C16:1) + Diphosphate  (cytosol)
   Genes: k141_17_159 or k141_1_4 or k141_38_51
   MetaNetX MNXR94775

18. Diacylglycerol kinase (n-C12:0)
   1,2-Diacyl-sn-glycerol (didodecanoyl, n-C12:0) + ATP -> ADP + H+ + 1,2-didodecanoyl-sn-glycerol 3-phosphate  (cytosol)
   Genes: k141_17_92 or k141_24_11
   MetaNetX MNXR97091

19. CDP-diacylglycerol synthetase (n-C12:0), EC 2.7.7.41
   CTP + H+ + 1,2-didodecanoyl-sn-glycerol 3-phosphate -> CDP-1,2-didodecanoylglycerol + Diphosphate  (cytosol)
   Genes: k141_40_73
   MetaNetX MNXR97154

20. Phosphatidylglycerol synthase (n-C12:0), EC 2.7.8.5
   CDP-1,2-didodecanoylglycerol + Glycerol 3-phosphate -> CMP + H+ + Phosphatidylglycerophosphate (didodecanoyl, n-C12:0)  (cytosol)
   MetaNetX MNXR102589

21. Phosphatidylglycerol phosphate phosphatase (n-C14:0), EC 3.1.3.27
   H2O + Phosphatidylglycerophosphate (didodecanoyl, n-C12:0) -> Phosphatidylglycerol (didodecanoyl, n-C12:0) + Phosphate  (cytosol)
   Genes: k141_21_209
   MetaNetX MNXR102560

22. Phosphatidylserine syntase (n-C12:0), EC 2.7.8.8
   CDP-1,2-didodecanoylglycerol + L-Serine -> CMP + H+ + Phosphatidylserine (didodecanoyl, n-C12:0)  (cytosol)
   Genes: k141_10_18
   MetaNetX MNXR103266

23. Phosphatidylserine decarboxylase (n-C12:0), EC 4.1.1.65
   H+ + Phosphatidylserine (didodecanoyl, n-C12:0) -> CO2 + Phosphatidylethanolamine (didodecanoyl, n-C12:0)  (cytosol)
   Genes: k141_10_17
   MetaNetX MNXR103229

24. Diacylglycerol kinase (n-C14:0)
   1,2-Diacyl-sn-glycerol (ditetradecanoyl, n-C14:0) + ATP -> ADP + H+ + 1,2-ditetradecanoyl-sn-glycerol 3-phosphate  (cytosol)
   Genes: k141_17_92 or k141_24_11
   MetaNetX MNXR97092

25. CDP-diacylglycerol synthetase (n-C14:0), EC 2.7.7.41
   CTP + H+ + 1,2-ditetradecanoyl-sn-glycerol 3-phosphate -> CDP-1,2-ditetradecanoylglycerol + Diphosphate  (cytosol)
   Genes: k141_40_73
   MetaNetX MNXR97155

26. Phosphatidylglycerol synthase (n-C14:0)
   CDP-1,2-ditetradecanoylglycerol + Glycerol 3-phosphate -> CMP + H+ + Phosphatidylglycerophosphate (ditetradecanoyl, n-C14:0)  (cytosol)
   MetaNetX MNXR102590

27. Phosphatidylglycerol phosphate phosphatase (n-C14:0)
   H2O + Phosphatidylglycerophosphate (ditetradecanoyl, n-C14:0) -> Phosphatidylglycerol (ditetradecanoyl, n-C14:0) + Phosphate  (cytosol)
   Genes: k141_21_209
   MetaNetX MNXR102561

28. Diacylglycerol kinase (n-C14:1)
   1,2-Diacyl-sn-glycerol (ditetradec-7-enoyl, n-C14:1) + ATP -> ADP + H+ + 1,2-ditetradec-7-enoyl-sn-glycerol 3-phosphate  (cytosol)
   Genes: k141_24_11
   MetaNetX MNXR97093

29. CDP-diacylglycerol synthetase (n-C14:1), EC 2.7.7.41
   CTP + H+ + 1,2-ditetradec-7-enoyl-sn-glycerol 3-phosphate -> CDP-1,2-ditetradec-7-enoylglycerol + Diphosphate  (cytosol)
   Genes: k141_40_73
   MetaNetX MNXR97156

30. Phosphatidylglycerol synthase (n-C14:1)
   CDP-1,2-ditetradec-7-enoylglycerol + Glycerol 3-phosphate -> CMP + H+ + Phosphatidylglycerophosphate (ditetradec-7-enoyl, n-C14:1)  (cytosol)
   MetaNetX MNXR102591

31. Phosphatidylglycerol phosphate phosphatase (n-C14:1)
   H2O + Phosphatidylglycerophosphate (ditetradec-7-enoyl, n-C14:1) -> Phosphatidylglycerol (ditetradec-7-enoyl, n-C14:1) + Phosphate  (cytosol)
   Genes: k141_21_209
   MetaNetX MNXR102562

32. Phosphatidylserine syntase (n-C14:1)
   CDP-1,2-ditetradec-7-enoylglycerol + L-Serine -> CMP + H+ + Phosphatidylserine (ditetradec-7-enoyl, n-C14:1)  (cytosol)
   Genes: k141_10_18
   MetaNetX MNXR103268

33. Phosphatidylserine decarboxylase (n-C14:1)
   H+ + Phosphatidylserine (ditetradec-7-enoyl, n-C14:1) -> CO2 + Phosphatidylethanolamine (ditetradec-7-enoyl, n-C14:1)  (cytosol)
   Genes: k141_10_17
   MetaNetX MNXR103231

34. Diacylglycerol kinase (n-C16:0), EC 2.7.1.107
   1,2-Diacyl-sn-glycerol (dihexadecanoyl, n-C16:0) + ATP -> ADP + H+ + 1,2-dihexadecanoyl-sn-glycerol 3-phosphate  (cytosol)
   Genes: k141_17_92 or k141_24_11
   MetaNetX MNXR97094

35. CDP-diacylglycerol synthetase (n-C16:0), EC 2.7.7.41
   CTP + H+ + 1,2-dihexadecanoyl-sn-glycerol 3-phosphate -> CDP-1,2-dihexadecanoylglycerol + Diphosphate  (cytosol)
   Genes: k141_40_73
   MetaNetX MNXR97157

36. Phosphatidylglycerol synthase (n-C16:0), EC 2.7.8.5
   CDP-1,2-dihexadecanoylglycerol + Glycerol 3-phosphate -> CMP + H+ + Phosphatidylglycerophosphate (dihexadecanoyl, n-C16:0)  (cytosol)
   Genes: k141_21_211
   MetaNetX MNXR102592

37. Phosphatidylglycerol phosphate phosphatase (n-C16:0), EC 3.1.3.27
   H2O + Phosphatidylglycerophosphate (dihexadecanoyl, n-C16:0) -> Phosphatidylglycerol (dihexadecanoyl, n-C16:0) + Phosphate  (cytosol)
   Genes: k141_17_92 or k141_21_209
   MetaNetX MNXR102563

38. Cardiolipin synthase (n-C16:0)
   2 Phosphatidylglycerol (dihexadecanoyl, n-C16:0) <-> Cardiolipin (tetrahexadecanoyl, n-C16:0) + Glycerol  (cytosol)
   Genes: k141_40_92
   MetaNetX MNXR96784

39. Diacylglycerol kinase (n-C16:1)
   1,2-Diacyl-sn-glycerol (dihexadec-9-enoyl, n-C16:1) + ATP -> ADP + H+ + 1,2-dihexadec-9-enoyl-sn-glycerol 3-phosphate  (cytosol)
   Genes: k141_17_92 or k141_24_11
   MetaNetX MNXR97097

40. CDP-diacylglycerol synthetase (n-C16:1), EC 2.7.7.41
   CTP + H+ + 1,2-dihexadec-9-enoyl-sn-glycerol 3-phosphate -> CDP-1,2-dihexadec-9-enoylglycerol + Diphosphate  (cytosol)
   Genes: k141_40_73
   MetaNetX MNXR97159

41. Phosphatidylglycerol synthase (n-C16:1), EC 2.7.8.5
   CDP-1,2-dihexadec-9-enoylglycerol + Glycerol 3-phosphate -> CMP + H+ + Phosphatidylglycerophosphate (dihexadec-9-enoyl, n-C16:1)  (cytosol)
   MetaNetX MNXR102594

42. Phosphatidylglycerol phosphate phosphatase (n-C16:1), EC 3.1.3.27
   H2O + Phosphatidylglycerophosphate (dihexadec-9-enoyl, n-C16:1) -> Phosphatidylglycerol (dihexadec-9-enoyl, n-C16:1) + Phosphate  (cytosol)
   Genes: k141_21_209
   MetaNetX MNXR102565

43. Phosphatidylserine syntase (n-C16:1), EC 2.7.8.8
   CDP-1,2-dihexadec-9-enoylglycerol + L-Serine -> CMP + H+ + Phosphatidylserine (dihexadec-9-enoyl, n-C16:1)  (cytosol)
   Genes: k141_10_18
   MetaNetX MNXR103270

44. Phosphatidylserine decarboxylase (n-C16:1), EC 4.1.1.65
   H+ + Phosphatidylserine (dihexadec-9-enoyl, n-C16:1) -> CO2 + Phosphatidylethanolamine (dihexadec-9enoyl, n-C16:1)  (cytosol)
   Genes: k141_10_17
   MetaNetX MNXR103233

45. Diacylglycerol kinase (n-C18:0)
   1,2-Diacyl-sn-glycerol (dioctadecanoyl, n-C18:0) + ATP -> ADP + H+ + 1,2-dioctadecanoyl-sn-glycerol 3-phosphate  (cytosol)
   Genes: k141_17_92 or k141_24_11
   MetaNetX MNXR97098

46. CDP-diacylglycerol synthetase (n-C18:0), EC 2.7.7.41
   CTP + H+ + 1,2-dioctadecanoyl-sn-glycerol 3-phosphate -> CDP-1,2-dioctadecanoylglycerol + Diphosphate  (cytosol)
   Genes: k141_40_73
   MetaNetX MNXR97160

47. Phosphatidylglycerol synthase (n-C18:0), EC 2.7.8.5
   CDP-1,2-dioctadecanoylglycerol + Glycerol 3-phosphate -> CMP + H+ + Phosphatidylglycerophosphate (dioctadecanoyl, n-C18:0)  (cytosol)
   MetaNetX MNXR102595

48. Phosphatidylglycerol phosphate phosphatase (n-C18:0), EC 3.1.3.27
   H2O + Phosphatidylglycerophosphate (dioctadecanoyl, n-C18:0) -> Phosphatidylglycerol (dioctadecanoyl, n-C18:0) + Phosphate  (cytosol)
   Genes: k141_21_209
   MetaNetX MNXR102566

49. Diacylglycerol kinase (n-C18:1)
   1,2-Diacyl-sn-glycerol (dioctadec-11-enoyl, n-C18:1) + ATP -> ADP + H+ + 1,2-dioctadec-11-enoyl-sn-glycerol 3-phosphate  (cytosol)
   Genes: k141_17_92 or k141_24_11
   MetaNetX MNXR97100

50. CDP-diacylglycerol synthetase (n-C18:1), EC 2.7.7.41
   CTP + H+ + 1,2-dioctadec-11-enoyl-sn-glycerol 3-phosphate -> CDP-1,2-dioctadec-11-enoylglycerol + Diphosphate  (cytosol)
   Genes: k141_40_73
   MetaNetX MNXR97161

51. Phosphatidylglycerol synthase (n-C18:1), EC 2.7.8.5
   CDP-1,2-dioctadec-11-enoylglycerol + Glycerol 3-phosphate -> CMP + H+ + Phosphatidylglycerophosphate (dioctadec-11-enoyl, n-C18:1)  (cytosol)
   MetaNetX MNXR102596

52. Phosphatidylglycerol phosphate phosphatase (n-C18:1), EC 3.1.3.27
   H2O + Phosphatidylglycerophosphate (dioctadec-11-enoyl, n-C18:1) -> Phosphatidylglycerol (dioctadec-11-enoyl, n-C18:1) + Phosphate  (cytosol)
   Genes: k141_21_209
   MetaNetX MNXR102567

53. Glycerol 3 phosphate dehydrogenase  NAD, EC 1.1.1.8, 1.1.1.94
   Dihydroxyacetone phosphate + H+ + Nicotinamide adenine dinucleotide - reduced <-> Glycerol 3-phosphate + Nicotinamide adenine dinucleotide  (cytosol)
   Genes: k141_38_12
   Rhea 11092, 11093; KEGG R00842; MetaNetX MNXR99876

54. Glycerol-3-phosphate acyltransferase (C12:0), EC 2.3.1.15
   Dodecanoyl-ACP (n-C12:0ACP) + Glycerol 3-phosphate -> 1-dodecanoyl-sn-glycerol 3-phosphate + Acyl carrier protein  (cytosol)
   Genes: k141_9_126
   MetaNetX MNXR99854

55. 1-tetradecanoyl-sn-glycerol 3-phosphate O-acyltransferase (n-C12:0), EC 2.3.1.51
   1-dodecanoyl-sn-glycerol 3-phosphate + Dodecanoyl-ACP (n-C12:0ACP) -> Acyl carrier protein + 1,2-didodecanoyl-sn-glycerol 3-phosphate  (cytosol)
   Genes: k141_21_235
   MetaNetX MNXR95558

56. Glycerol-3-phosphate acyltransferase (C14:1), EC 2.3.1.15
   Glycerol 3-phosphate + Cis-tetradec-7-enoyl-[acyl-carrier protein] (n-C14:1) -> 1-tetradec-7-enoyl-sn-glycerol 3-phosphate + Acyl carrier protein  (cytosol)
   Genes: k141_9_126
   MetaNetX MNXR99856

57. 1-tetradec-7-enoyl-sn-glycerol 3-phosphate O-acyltransferase (n-C14:1), EC 2.3.1.51
   1-tetradec-7-enoyl-sn-glycerol 3-phosphate + Cis-tetradec-7-enoyl-[acyl-carrier protein] (n-C14:1) -> Acyl carrier protein + 1,2-ditetradec-7-enoyl-sn-glycerol 3-phosphate  (cytosol)
   Genes: k141_21_235
   MetaNetX MNXR95560

58. Glycerol-3-phosphate acyltransferase (C16:1), EC 2.3.1.15
   Glycerol 3-phosphate + Cis-hexadec-9-enoyl-[acyl-carrier protein] (n-C16:1) -> 1-hexadec-9-enoyl-sn-glycerol 3-phosphate + Acyl carrier protein  (cytosol)
   Genes: k141_9_126
   MetaNetX MNXR99859

59. 1-hexadec-7-enoyl-sn-glycerol 3-phosphate O-acyltransferase (n-C16:1), EC 2.3.1.51
   1-hexadec-9-enoyl-sn-glycerol 3-phosphate + Cis-hexadec-9-enoyl-[acyl-carrier protein] (n-C16:1) -> Acyl carrier protein + 1,2-dihexadec-9-enoyl-sn-glycerol 3-phosphate  (cytosol)
   Genes: k141_21_235
   MetaNetX MNXR95564

60. Glycerophosphodiester phosphodiesterase (Glycerophosphoglycerol), EC 3.1.4.46
   Glycerophosphoglycerol + H2O -> Glycerol 3-phosphate + Glycerol + H+  (cytosol)
   Genes: k141_17_83 or k141_39_192 or k141_39_47
   MetaNetX MNXR100413

61. Lysophospholipase L2 (2-acylglycerophosphoethanolamine, n-C12:0)
   2-Acyl-sn-glycero-3-phosphoethanolamine (n-C12:0) + H2O -> Dodecanoate (n-C12:0) + Sn-Glycero-3-phosphoethanolamine + H+  (cytosol)
   MetaNetX MNXR101183

62. Glycerophosphodiester phosphodiesterase (Glycerophosphoethanolamine), EC 3.1.4.2, 3.1.4.46
   Sn-Glycero-3-phosphoethanolamine + H2O -> Ethanolamine + Glycerol 3-phosphate + H+  (cytosol)
   Genes: k141_17_83 or k141_39_192 or k141_39_47
   Rhea 29319, 29320; KEGG R01470; MetaNetX MNXR100411

63. Lysophospholipase L2 (2-acylglycerophosphoethanolamine, n-C14:1)
   2-Acyl-sn-glycero-3-phosphoethanolamine (n-C14:1) + H2O -> Sn-Glycero-3-phosphoethanolamine + H+ + Tetradecenoate (n-C14:1)  (cytosol)
   MetaNetX MNXR101185

64. Lysophospholipase L2 (2-acylglycerophosphoethanolamine, n-C16:1)
   2-Acyl-sn-glycero-3-phosphoethanolamine (n-C16:1) + H2O -> Sn-Glycero-3-phosphoethanolamine + H+ + Hexadecenoate (n-C16:1)  (cytosol)
   MetaNetX MNXR101187

65. Phosphatidylglycerol phosphate phosphatase (periplasm, n-C14:0), EC 3.1.3.27
   H2O + Phosphatidylglycerophosphate (didodecanoyl, n-C12:0) -> Phosphatidylglycerol (didodecanoyl, n-C12:0) + Phosphate  (periplasm)
   Genes: k141_21_209
   MetaNetX MNXR102560

66. Cardiolipin synthase (periplasmic, n-C12:0)
   2 Phosphatidylglycerol (didodecanoyl, n-C12:0) <-> Cardiolipin (tetradodecanoyl, n-C12:0) + Glycerol  (periplasm)
   Genes: k141_40_92 or k141_44_53
   MetaNetX MNXR96781

67. Cardiolipin hydrolase (periplasm, n-C12:0)
   Cardiolipin (tetradodecanoyl, n-C12:0) + H2O -> H+ + 1,2-didodecanoyl-sn-glycerol 3-phosphate + Phosphatidylglycerol (didodecanoyl, n-C12:0)  (periplasm)
   MetaNetX MNXR96774

68. Phosphatidate phosphatase (periplasmic, n-C12:0)
   H2O + 1,2-didodecanoyl-sn-glycerol 3-phosphate -> 1,2-Diacyl-sn-glycerol (didodecanoyl, n-C12:0) + Phosphate  (periplasm)
   MetaNetX MNXR102347

69. Phospholipase A1 (phosphatidylglycerol, n-C12:0) (periplasm)
   H2O + Phosphatidylglycerol (didodecanoyl, n-C12:0) -> 2-Acyl-sn-glycero-3-phosphoglycerol (n-C12:0) + Dodecanoate (n-C12:0) + H+  (periplasm)
   MetaNetX MNXR102981

70. Cardiolipin synthase (periplasmic, n-C14:0)
   2 Phosphatidylglycerol (ditetradecanoyl, n-C14:0) <-> Cardiolipin (tetratetradecanoyl, n-C14:0) + Glycerol  (periplasm)
   Genes: k141_40_92 or k141_44_53
   MetaNetX MNXR96782

71. Cardiolipin hydrolase (periplasm, n-C14:0)
   Cardiolipin (tetratetradecanoyl, n-C14:0) + H2O -> H+ + 1,2-ditetradecanoyl-sn-glycerol 3-phosphate + Phosphatidylglycerol (ditetradecanoyl, n-C14:0)  (periplasm)
   MetaNetX MNXR96775

72. Phosphatidate phosphatase (periplasmic, n-C14:0)
   H2O + 1,2-ditetradecanoyl-sn-glycerol 3-phosphate -> 1,2-Diacyl-sn-glycerol (ditetradecanoyl, n-C14:0) + Phosphate  (periplasm)
   MetaNetX MNXR102348

73. Cardiolipin synthase (periplasmic, n-C14:1)
   2 Phosphatidylglycerol (ditetradec-7-enoyl, n-C14:1) <-> Cardiolipin (tetratetradec-7-enoyl, n-C14:1) + Glycerol  (periplasm)
   Genes: k141_40_92 or k141_44_53
   MetaNetX MNXR96783

74. Cardiolipin hydrolase (periplasm, n-C14:1)
   Cardiolipin (tetratetradec-7-enoyl, n-C14:1) + H2O -> H+ + 1,2-ditetradec-7-enoyl-sn-glycerol 3-phosphate + Phosphatidylglycerol (ditetradec-7-enoyl, n-C14:1)  (periplasm)
   MetaNetX MNXR96776

75. Phosphatidate phosphatase (periplasmic, n-C14:1)
   H2O + 1,2-ditetradec-7-enoyl-sn-glycerol 3-phosphate -> 1,2-Diacyl-sn-glycerol (ditetradec-7-enoyl, n-C14:1) + Phosphate  (periplasm)
   MetaNetX MNXR102349

76. Phospholipase A1 (phosphatidylglycerol, n-C14:1) (periplasm)
   H2O + Phosphatidylglycerol (ditetradec-7-enoyl, n-C14:1) -> 2-Acyl-sn-glycero-3-phosphoglycerol (n-C14:1) + H+ + Tetradecenoate (n-C14:1)  (periplasm)
   MetaNetX MNXR102983

77. Cardiolipin synthase (periplasmic, n-C16:0)
   2 Phosphatidylglycerol (dihexadecanoyl, n-C16:0) <-> Cardiolipin (tetrahexadecanoyl, n-C16:0) + Glycerol  (periplasm)
   Genes: k141_40_92 or k141_44_53
   MetaNetX MNXR96784

78. Cardiolipin hydrolase (periplasm, n-C16:0)
   Cardiolipin (tetrahexadecanoyl, n-C16:0) + H2O -> H+ + 1,2-dihexadecanoyl-sn-glycerol 3-phosphate + Phosphatidylglycerol (dihexadecanoyl, n-C16:0)  (periplasm)
   MetaNetX MNXR96777

79. Phosphatidate phosphatase (periplasmic, n-C16:0), EC 3.1.3.4
   H2O + 1,2-dihexadecanoyl-sn-glycerol 3-phosphate -> 1,2-Diacyl-sn-glycerol (dihexadecanoyl, n-C16:0) + Phosphate  (periplasm)
   MetaNetX MNXR102350

80. Cardiolipin synthase (periplasmic, n-C16:1)
   2 Phosphatidylglycerol (dihexadec-9-enoyl, n-C16:1) <-> Cardiolipin (tetrahexadec-9-enoyl, n-C16:1) + Glycerol  (periplasm)
   Genes: k141_40_92 or k141_44_53
   MetaNetX MNXR96786

81. Cardiolipin hydrolase (periplasm, n-C16:1)
   Cardiolipin (tetrahexadec-9-enoyl, n-C16:1) + H2O -> H+ + 1,2-dihexadec-9-enoyl-sn-glycerol 3-phosphate + Phosphatidylglycerol (dihexadec-9-enoyl, n-C16:1)  (periplasm)
   MetaNetX MNXR96778

82. Phosphatidate phosphatase (periplasmic, n-C16:1)
   H2O + 1,2-dihexadec-9-enoyl-sn-glycerol 3-phosphate -> 1,2-Diacyl-sn-glycerol (dihexadec-9-enoyl, n-C16:1) + Phosphate  (periplasm)
   MetaNetX MNXR102353

83. Phospholipase A1 (phosphatidylglycerol, n-C16:1) (periplasm)
   H2O + Phosphatidylglycerol (dihexadec-9-enoyl, n-C16:1) -> 2-Acyl-sn-glycero-3-phosphoglycerol (n-C16:1) + H+ + Hexadecenoate (n-C16:1)  (periplasm)
   MetaNetX MNXR102985

84. Cardiolipin synthase (periplasmic, n-C18:0)
   2 Phosphatidylglycerol (dioctadecanoyl, n-C18:0) <-> Cardiolipin (tetraoctadecanoyl, n-C18:0) + Glycerol  (periplasm)
   Genes: k141_40_92 or k141_44_53
   MetaNetX MNXR96787

85. Cardiolipin hydrolase (periplasm, n-C18:0)
   Cardiolipin (tetraoctadecanoyl, n-C18:0) + H2O -> H+ + 1,2-dioctadecanoyl-sn-glycerol 3-phosphate + Phosphatidylglycerol (dioctadecanoyl, n-C18:0)  (periplasm)
   MetaNetX MNXR96779

86. Phosphatidate phosphatase (periplasmic, n-C18:0)
   H2O + 1,2-dioctadecanoyl-sn-glycerol 3-phosphate -> 1,2-Diacyl-sn-glycerol (dioctadecanoyl, n-C18:0) + Phosphate  (periplasm)
   MetaNetX MNXR102354

87. Cardiolipin synthase (periplasmic, n-C18:1)
   2 Phosphatidylglycerol (dioctadec-11-enoyl, n-C18:1) <-> Cardiolipin (tetraoctadec-11-enoyl, n-C18:1) + Glycerol  (periplasm)
   Genes: k141_40_92 or k141_44_53
   MetaNetX MNXR96788

88. Cardiolipin hydrolase (periplasm, n-C18:1)
   Cardiolipin (tetraoctadec-11-enoyl, n-C18:1) + H2O -> H+ + 1,2-dioctadec-11-enoyl-sn-glycerol 3-phosphate + Phosphatidylglycerol (dioctadec-11-enoyl, n-C18:1)  (periplasm)
   MetaNetX MNXR96780

89. Phosphatidate phosphatase (periplasmic, n-C18:1)
   H2O + 1,2-dioctadec-11-enoyl-sn-glycerol 3-phosphate -> 1,2-Diacyl-sn-glycerol (dioctadec-11-enoyl, n-C18:1) + Phosphate  (periplasm)
   MetaNetX MNXR102356

90. Phospholipase A1 (phosphatidylglycerol, n-C18:1) (periplasm)
   H2O + Phosphatidylglycerol (dioctadec-11-enoyl, n-C18:1) -> 2-Acyl-sn-glycero-3-phosphoglycerol (n-C18:1) + H+ + Octadecenoate (n-C18:1)  (periplasm)
   MetaNetX MNXR102987

91. Phosphatidylglycerol phosphate phosphatase (periplasm, n-C14:0)
   H2O + Phosphatidylglycerophosphate (ditetradecanoyl, n-C14:0) -> Phosphatidylglycerol (ditetradecanoyl, n-C14:0) + Phosphate  (periplasm)
   Genes: k141_21_209
   MetaNetX MNXR102561

92. Phosphatidylglycerol phosphate phosphatase (periplasm, n-C14:1)
   H2O + Phosphatidylglycerophosphate (ditetradec-7-enoyl, n-C14:1) -> Phosphatidylglycerol (ditetradec-7-enoyl, n-C14:1) + Phosphate  (periplasm)
   Genes: k141_21_209
   MetaNetX MNXR102562

93. Phosphatidylglycerol phosphate phosphatase (periplasm, n-C16:0), EC 3.1.3.27
   H2O + Phosphatidylglycerophosphate (dihexadecanoyl, n-C16:0) -> Phosphatidylglycerol (dihexadecanoyl, n-C16:0) + Phosphate  (periplasm)
   Genes: k141_21_209
   MetaNetX MNXR102563

94. Phosphatidylglycerol phosphate phosphatase (periplasm, n-C16:1), EC 3.1.3.27
   H2O + Phosphatidylglycerophosphate (dihexadec-9-enoyl, n-C16:1) -> Phosphatidylglycerol (dihexadec-9-enoyl, n-C16:1) + Phosphate  (periplasm)
   Genes: k141_21_209
   MetaNetX MNXR102565

95. Phosphatidylglycerol phosphate phosphatase (periplasm, n-C18:0), EC 3.1.3.27
   H2O + Phosphatidylglycerophosphate (dioctadecanoyl, n-C18:0) -> Phosphatidylglycerol (dioctadecanoyl, n-C18:0) + Phosphate  (periplasm)
   Genes: k141_21_209
   MetaNetX MNXR102566

96. Phosphatidylglycerol phosphate phosphatase (periplasm, n-C18:1), EC 3.1.3.27
   H2O + Phosphatidylglycerophosphate (dioctadec-11-enoyl, n-C18:1) -> Phosphatidylglycerol (dioctadec-11-enoyl, n-C18:1) + Phosphate  (periplasm)
   Genes: k141_21_209
   MetaNetX MNXR102567

97. Phospholipase A1 (phosphatidylethanolamine, n-C12:0) (periplasm)
   H2O + Phosphatidylethanolamine (didodecanoyl, n-C12:0) -> 2-Acyl-sn-glycero-3-phosphoethanolamine (n-C12:0) + Dodecanoate (n-C12:0) + H+  (periplasm)
   MetaNetX MNXR102974

98. Phospholipase A1 (phosphatidylethanolamine, n-C14:0) (periplasm)
   H2O + Phosphatidylethanolamine (ditetradecanoyl, n-C14:0) -> 2-Acyl-sn-glycero-3-phosphoethanolamine (n-C14:0) + H+ + Tetradecanoate (n-C14:0)  (periplasm)
   MetaNetX MNXR102975

99. Phospholipase A1 (phosphatidylethanolamine, n-C14:1) (periplasm)
   H2O + Phosphatidylethanolamine (ditetradec-7-enoyl, n-C14:1) -> 2-Acyl-sn-glycero-3-phosphoethanolamine (n-C14:1) + H+ + Tetradecenoate (n-C14:1)  (periplasm)
   MetaNetX MNXR102976

100. Phospholipase A1 (phosphatidylethanolamine, n-C16:0) (periplasm), EC 3.1.1.32
   H2O + Phosphatidylethanolamine (dihexadecanoyl, n-C16:0) -> 2-Acyl-sn-glycero-3-phosphoethanolamine (n-C16:0) + H+ + Hexadecanoate (n-C16:0)  (periplasm)
   MetaNetX MNXR102977

101. Phospholipase A1 (phosphatidylethanolamine, n-C16:1) (periplasm)
   H2O + Phosphatidylethanolamine (dihexadec-9enoyl, n-C16:1) -> 2-Acyl-sn-glycero-3-phosphoethanolamine (n-C16:1) + H+ + Hexadecenoate (n-C16:1)  (periplasm)
   MetaNetX MNXR102978

102. Phospholipase A1 (phosphatidylethanolamine, n-C18:0) (periplasm), EC 3.1.1.32
   H2O + Phosphatidylethanolamine (dioctadecanoyl, n-C18:0) -> 2-Acyl-sn-glycero-3-phosphoethanolamine (n-C18:0) + H+ + Octadecanoate (n-C18:0)  (periplasm)
   MetaNetX MNXR102979

103. Phospholipase A1 (phosphatidylethanolamine, n-C18:1) (periplasm)
   H2O + Phosphatidylethanolamine (dioctadec-11-enoyl, n-C18:1) -> 2-Acyl-sn-glycero-3-phosphoethanolamine (n-C18:1) + H+ + Octadecenoate (n-C18:1)  (periplasm)
   MetaNetX MNXR102980

Subsystem: Glycerophospholipid metabolism